Glycerolipid metabolism in an organism or community that the file does not name
Subsystem of Ltho_smetana (saranicolesousa/S4WC), a genome-scale metabolic model of an organism or community that the file does not name. It holds 10 reactions and 20 genes.
The model file names no subsystems; reactions are grouped by the subsystem or pathway that their identifiers have in BiGG, VMH, KEGG or MetaCyc, so a group may be only a fragment of its pathway.

reaction | equation | compartment | EC | gene rule | PMID
glycerol:NADP+ 2-oxidoreductase (glycerone-forming) (1.1.1.156) | dihydroxyacetone + H+ + NADPH(4-) => glycerol + NADP(3-) | cytosol | 1.1.1.156 | XP_002554884.1 or XP_002554155.1 or XP_021220087.1 or XP_002551485.1 or XP_002551609.1 | -
ATP:glycerol 3-phosphotransferase (2.7.1.30) | ATP(4-) + glycerol => ADP(3-) + sn-glycerol 3-phosphate(2-) + H+ | cytosol | 2.7.1.30 | XP_002553727.1 | -
acyl-CoA:sn-glycerol-3-phosphate 1-O-acyltransferase (2.3.1.15) | acyl-CoA + sn-glycerol 3-phosphate(2-) + 2 H+ => 1-acyl-sn-glycerol 3-phosphate + coenzyme A(4-) | cytosol | 2.3.1.15 | XP_002554930.1 | -
acyl-CoA:1-acyl-sn-glycerol-3-phosphate 2-O-acyltransferase (2.3.1.51) | 1-acyl-sn-glycerol 3-phosphate + acyl-CoA => coenzyme A(4-) + 2 H+ + phosphatidate | cytosol | 2.3.1.51 | XP_002554975.1 | -
sn-glycerol-3-phosphate phosphohydrolase (3.1.3.21) | sn-glycerol 3-phosphate(2-) + H2O => glycerol + phosphate | cytosol | 3.1.3.21 | XP_002551646.1 or XP_002551647.1 | -
glycerol:NADP+ oxidoreductase (1.1.1.2|1.1.1.21|1.1.1.72|1.1.1.372) | D-glyceraldehyde + H+ + NADPH(4-) => glycerol + NADP(3-) | cytosol | 1.1.1.2, 1.1.1.21, 1.1.1.72, 1.1.1.372 | XP_002553826.1 or XP_002552003.1 | -
D-Glyceraldehyde:NAD+ oxidoreductase (1.2.1.3) | D-glyceraldehyde + H2O + NAD(1-) => D-glycerate + 2 H+ + NADH(2-) | cytosol | 1.2.1.3 | XP_002554007.1 or XP_002552753.1 or XP_002551665.1 or XP_002552921.1 | -
acyl-CoA:2-acylglycerol O-acyltransferase (2.3.1.22) | acyl-CoA + 2-monoglyceride + 2 H+ => 1,2-diacyl-sn-glycerol + coenzyme A(4-) | cytosol | 2.3.1.22 | XP_002553196.1 | -
ATP:glycerone phosphotransferase (2.7.1.29) | ATP(4-) + dihydroxyacetone => ADP(3-) + glycerone phosphate + H+ | cytosol | 2.7.1.29 | XP_002553422.1 or XP_002551816.1 | -
1-acylglycerol acylhydrolase (3.1.1.23) | 1-acylglycerol + H2O => fatty acid + glycerol | cytosol | 3.1.1.23 | XP_002552972.1 | -

Genes: XP_002554884.1, XP_002554155.1, XP_021220087.1, XP_002551485.1, XP_002551609.1, XP_002553826.1, XP_002552003.1, XP_002554007.1, XP_002552753.1, XP_002551665.1, XP_002552921.1, XP_002554930.1, XP_002553196.1, XP_002554975.1, XP_002553422.1, XP_002551816.1, XP_002553727.1, XP_002552972.1, XP_002551646.1, XP_002551647.1